Skeletal Muscle ['T1(81375)'] (ACabbia/tissueModels-distance): Transport, Lysosomal (part 1 of 2)
Organism: an organism or community that the file does not name
31 reactions and 23 genes.
The model file names no subsystems; reactions are grouped by the subsystem or pathway that their identifiers have in BiGG, VMH, KEGG or MetaCyc, so a group may be only a fragment of its pathway.

1. N-acetyl-glucosamine lysosomal efflux
   aldehydo-N-acetyl-D-glucosamine [lysosome] → aldehydo-N-acetyl-D-glucosamine [cytoplasm]

2. N-acetylneuraminate transport into lysososme
   N-acetylneuraminate [cytoplasm] + proton [cytoplasm] ⇌ N-acetylneuraminate [lysosome] + proton [lysosome]
   Genes: HGNC:10933

3. V-type ATPase, H+ transporting, lysosomal, EC 3.6.3.14
   ATP(4-) [cytoplasm] + water [cytoplasm] → ADP(3-) [cytoplasm] + proton [lysosome] + hydrogenphosphate [cytoplasm]
   Genes: (HGNC:11647 and HGNC:13527 and HGNC:13724 and HGNC:16832 and HGNC:18125 and HGNC:18264 and HGNC:18265 and HGNC:18303 and HGNC:851 and HGNC:853 and HGNC:855 and HGNC:861 and HGNC:863) or (HGNC:11647 and HGNC:13527 and HGNC:13724 and HGNC:16832 and HGNC:18125 and HGNC:18264 and HGNC:18265 and HGNC:18303 and HGNC:851 and HGNC:854 and HGNC:855 and HGNC:861 and HGNC:863) or (HGNC:11647 and HGNC:13527 and HGNC:13724 and HGNC:16832 and HGNC:18125 and HGNC:18264 and HGNC:18303 and HGNC:851 and HGNC:853 and HGNC:855 and HGNC:861 and HGNC:862 and HGNC:863) or (HGNC:11647 and HGNC:13527 and HGNC:13724 and HGNC:16832 and HGNC:18125 and HGNC:18264 and HGNC:18303 and HGNC:851 and HGNC:853 and HGNC:855 and HGNC:861 and HGNC:863 and HGNC:864) or (HGNC:11647 and HGNC:13527 and HGNC:13724 and HGNC:16832 and HGNC:18125 and HGNC:18264 and HGNC:18303 and HGNC:851 and HGNC:854 and HGNC:855 and HGNC:861 and HGNC:862 and HGNC:863) or (HGNC:11647 and HGNC:13527 and HGNC:13724 and HGNC:16832 and HGNC:18125 and HGNC:18264 and HGNC:18303 and HGNC:851 and HGNC:854 and HGNC:855 and HGNC:861 and HGNC:863 and HGNC:864) or (HGNC:11647 and HGNC:13527 and HGNC:13724 and HGNC:16832 and HGNC:18125 and HGNC:18265 and HGNC:18303 and HGNC:851 and HGNC:853 and HGNC:855 and HGNC:856 and HGNC:861 and HGNC:863) or (HGNC:11647 and HGNC:13527 and HGNC:13724 and HGNC:16832 and HGNC:18125 and HGNC:18265 and HGNC:18303 and HGNC:851 and HGNC:854 and HGNC:855 and HGNC:856 and HGNC:861 and HGNC:863) or (HGNC:11647 and HGNC:13527 and HGNC:13724 and HGNC:16832 and HGNC:18125 and HGNC:18303 and HGNC:851 and HGNC:853 and HGNC:855 and HGNC:856 and HGNC:861 and HGNC:862 and HGNC:863) or (HGNC:11647 and HGNC:13527 and HGNC:13724 and HGNC:16832 and HGNC:18125 and HGNC:18303 and HGNC:851 and HGNC:853 and HGNC:855 and HGNC:856 and HGNC:861 and HGNC:863 and HGNC:864) or (HGNC:11647 and HGNC:13527 and HGNC:13724 and HGNC:16832 and HGNC:18125 and HGNC:18303 and HGNC:851 and HGNC:854 and HGNC:855 and HGNC:856 and HGNC:861 and HGNC:862 and HGNC:863) or (HGNC:11647 and HGNC:13527 and HGNC:13724 and HGNC:16832 and HGNC:18125 and HGNC:18303 and HGNC:851 and HGNC:854 and HGNC:855 and HGNC:856 and HGNC:861 and HGNC:863 and HGNC:864) or (HGNC:11647 and HGNC:13527 and HGNC:13724 and HGNC:16832 and HGNC:18264 and HGNC:18265 and HGNC:18303 and HGNC:851 and HGNC:853 and HGNC:855 and HGNC:857 and HGNC:861 and HGNC:863) or (HGNC:11647 and HGNC:13527 and HGNC:13724 and HGNC:16832 and HGNC:18264 and HGNC:18265 and HGNC:18303 and HGNC:851 and HGNC:854 and HGNC:855 and HGNC:857 and HGNC:861 and HGNC:863) or (HGNC:11647 and HGNC:13527 and HGNC:13724 and HGNC:16832 and HGNC:18264 and HGNC:18303 and HGNC:851 and HGNC:853 and HGNC:855 and HGNC:857 and HGNC:861 and HGNC:862 and HGNC:863) or (HGNC:11647 and HGNC:13527 and HGNC:13724 and HGNC:16832 and HGNC:18264 and HGNC:18303 and HGNC:851 and HGNC:853 and HGNC:855 and HGNC:857 and HGNC:861 and HGNC:863 and HGNC:864) or (HGNC:11647 and HGNC:13527 and HGNC:13724 and HGNC:16832 and HGNC:18264 and HGNC:18303 and HGNC:851 and HGNC:854 and HGNC:855 and HGNC:857 and HGNC:861 and HGNC:862 and HGNC:863) or (HGNC:11647 and HGNC:13527 and HGNC:13724 and HGNC:16832 and HGNC:18264 and HGNC:18303 and HGNC:851 and HGNC:854 and HGNC:855 and HGNC:857 and HGNC:861 and HGNC:863 and HGNC:864) or (HGNC:11647 and HGNC:13527 and HGNC:13724 and HGNC:16832 and HGNC:18265 and HGNC:18303 and HGNC:851 and HGNC:853 and HGNC:855 and HGNC:856 and HGNC:857 and HGNC:861 and HGNC:863) or (HGNC:11647 and HGNC:13527 and HGNC:13724 and HGNC:16832 and HGNC:18265 and HGNC:18303 and HGNC:851 and HGNC:854 and HGNC:855 and HGNC:856 and HGNC:857 and HGNC:861 and HGNC:863) or (HGNC:11647 and HGNC:13527 and HGNC:13724 and HGNC:16832 and HGNC:18303 and HGNC:851 and HGNC:853 and HGNC:855 and HGNC:856 and HGNC:857 and HGNC:861 and HGNC:862 and HGNC:863) or (HGNC:11647 and HGNC:13527 and HGNC:13724 and HGNC:16832 and HGNC:18303 and HGNC:851 and HGNC:853 and HGNC:855 and HGNC:856 and HGNC:857 and HGNC:861 and HGNC:863 and HGNC:864) or (HGNC:11647 and HGNC:13527 and HGNC:13724 and HGNC:16832 and HGNC:18303 and HGNC:851 and HGNC:854 and HGNC:855 and HGNC:856 and HGNC:857 and HGNC:861 and HGNC:862 and HGNC:863) or (HGNC:11647 and HGNC:13527 and HGNC:13724 and HGNC:16832 and HGNC:18303 and HGNC:851 and HGNC:854 and HGNC:855 and HGNC:856 and HGNC:857 and HGNC:861 and HGNC:863 and HGNC:864) or (HGNC:11647 and HGNC:13527 and HGNC:16832 and HGNC:18125 and HGNC:18264 and HGNC:18265 and HGNC:18266 and HGNC:18303 and HGNC:851 and HGNC:853 and HGNC:855 and HGNC:861 and HGNC:863) or (HGNC:11647 and HGNC:13527 and HGNC:16832 and HGNC:18125 and HGNC:18264 and HGNC:18265 and HGNC:18266 and HGNC:18303 and HGNC:851 and HGNC:854 and HGNC:855 and HGNC:861 and HGNC:863) or (HGNC:11647 and HGNC:13527 and HGNC:16832 and HGNC:18125 and HGNC:18264 and HGNC:18266 and HGNC:18303 and HGNC:851 and HGNC:853 and HGNC:855 and HGNC:861 and HGNC:862 and HGNC:863) or (HGNC:11647 and HGNC:13527 and HGNC:16832 and HGNC:18125 and HGNC:18264 and HGNC:18266 and HGNC:18303 and HGNC:851 and HGNC:853 and HGNC:855 and HGNC:861 and HGNC:863 and HGNC:864) or (HGNC:11647 and HGNC:13527 and HGNC:16832 and HGNC:18125 and HGNC:18264 and HGNC:18266 and HGNC:18303 and HGNC:851 and HGNC:854 and HGNC:855 and HGNC:861 and HGNC:862 and HGNC:863) or (HGNC:11647 and HGNC:13527 and HGNC:16832 and HGNC:18125 and HGNC:18264 and HGNC:18266 and HGNC:18303 and HGNC:851 and HGNC:854 and HGNC:855 and HGNC:861 and HGNC:863 and HGNC:864) or (HGNC:11647 and HGNC:13527 and HGNC:16832 and HGNC:18125 and HGNC:18265 and HGNC:18266 and HGNC:18303 and HGNC:851 and HGNC:853 and HGNC:855 and HGNC:856 and HGNC:861 and HGNC:863) or (HGNC:11647 and HGNC:13527 and HGNC:16832 and HGNC:18125 and HGNC:18265 and HGNC:18266 and HGNC:18303 and HGNC:851 and HGNC:854 and HGNC:855 and HGNC:856 and HGNC:861 and HGNC:863) or (HGNC:11647 and HGNC:13527 and HGNC:16832 and HGNC:18125 and HGNC:18266 and HGNC:18303 and HGNC:851 and HGNC:853 and HGNC:855 and HGNC:856 and HGNC:861 and HGNC:862 and HGNC:863) or (HGNC:11647 and HGNC:13527 and HGNC:16832 and HGNC:18125 and HGNC:18266 and HGNC:18303 and HGNC:851 and HGNC:853 and HGNC:855 and HGNC:856 and HGNC:861 and HGNC:863 and HGNC:864) or (HGNC:11647 and HGNC:13527 and HGNC:16832 and HGNC:18125 and HGNC:18266 and HGNC:18303 and HGNC:851 and HGNC:854 and HGNC:855 and HGNC:856 and HGNC:861 and HGNC:862 and HGNC:863) or (HGNC:11647 and HGNC:13527 and HGNC:16832 and HGNC:18125 and HGNC:18266 and HGNC:18303 and HGNC:851 and HGNC:854 and HGNC:855 and HGNC:856 and HGNC:861 and HGNC:863 and HGNC:864) or (HGNC:11647 and HGNC:13527 and HGNC:16832 and HGNC:18264 and HGNC:18265 and HGNC:18266 and HGNC:18303 and HGNC:851 and HGNC:853 and HGNC:855 and HGNC:857 and HGNC:861 and HGNC:863) or (HGNC:11647 and HGNC:13527 and HGNC:16832 and HGNC:18264 and HGNC:18265 and HGNC:18266 and HGNC:18303 and HGNC:851 and HGNC:854 and HGNC:855 and HGNC:857 and HGNC:861 and HGNC:863) or (HGNC:11647 and HGNC:13527 and HGNC:16832 and HGNC:18264 and HGNC:18266 and HGNC:18303 and HGNC:851 and HGNC:853 and HGNC:855 and HGNC:857 and HGNC:861 and HGNC:862 and HGNC:863) or (HGNC:11647 and HGNC:13527 and HGNC:16832 and HGNC:18264 and HGNC:18266 and HGNC:18303 and HGNC:851 and HGNC:853 and HGNC:855 and HGNC:857 and HGNC:861 and HGNC:863 and HGNC:864) or (HGNC:11647 and HGNC:13527 and HGNC:16832 and HGNC:18264 and HGNC:18266 and HGNC:18303 and HGNC:851 and HGNC:854 and HGNC:855 and HGNC:857 and HGNC:861 and HGNC:862 and HGNC:863) or (HGNC:11647 and HGNC:13527 and HGNC:16832 and HGNC:18264 and HGNC:18266 and HGNC:18303 and HGNC:851 and HGNC:854 and HGNC:855 and HGNC:857 and HGNC:861 and HGNC:863 and HGNC:864) or (HGNC:11647 and HGNC:13527 and HGNC:16832 and HGNC:18265 and HGNC:18266 and HGNC:18303 and HGNC:851 and HGNC:853 and HGNC:855 and HGNC:856 and HGNC:857 and HGNC:861 and HGNC:863) or (HGNC:11647 and HGNC:13527 and HGNC:16832 and HGNC:18265 and HGNC:18266 and HGNC:18303 and HGNC:851 and HGNC:854 and HGNC:855 and HGNC:856 and HGNC:857 and HGNC:861 and HGNC:863) or (HGNC:11647 and HGNC:13527 and HGNC:16832 and HGNC:18266 and HGNC:18303 and HGNC:851 and HGNC:853 and HGNC:855 and HGNC:856 and HGNC:857 and HGNC:861 and HGNC:862 and HGNC:863) or (HGNC:11647 and HGNC:13527 and HGNC:16832 and HGNC:18266 and HGNC:18303 and HGNC:851 and HGNC:853 and HGNC:855 and HGNC:856 and HGNC:857 and HGNC:861 and HGNC:863 and HGNC:864) or (HGNC:11647 and HGNC:13527 and HGNC:16832 and HGNC:18266 and HGNC:18303 and HGNC:851 and HGNC:854 and HGNC:855 and HGNC:856 and HGNC:857 and HGNC:861 and HGNC:862 and HGNC:863) or (HGNC:11647 and HGNC:13527 and HGNC:16832 and HGNC:18266 and HGNC:18303 and HGNC:851 and HGNC:854 and HGNC:855 and HGNC:856 and HGNC:857 and HGNC:861 and HGNC:863 and HGNC:864) or (HGNC:13527 and HGNC:13724 and HGNC:16832 and HGNC:18125 and HGNC:18264 and HGNC:18265 and HGNC:18303 and HGNC:18481 and HGNC:851 and HGNC:853 and HGNC:855 and HGNC:861 and HGNC:863) or (HGNC:13527 and HGNC:13724 and HGNC:16832 and HGNC:18125 and HGNC:18264 and HGNC:18265 and HGNC:18303 and HGNC:18481 and HGNC:851 and HGNC:854 and HGNC:855 and HGNC:861 and HGNC:863) or (HGNC:13527 and HGNC:13724 and HGNC:16832 and HGNC:18125 and HGNC:18264 and HGNC:18265 and HGNC:18303 and HGNC:851 and HGNC:853 and HGNC:855 and HGNC:861 and HGNC:863 and HGNC:865) or (HGNC:13527 and HGNC:13724 and HGNC:16832 and HGNC:18125 and HGNC:18264 and HGNC:18265 and HGNC:18303 and HGNC:851 and HGNC:853 and HGNC:855 and HGNC:861 and HGNC:863 and HGNC:866) or (HGNC:13527 and HGNC:13724 and HGNC:16832 and HGNC:18125 and HGNC:18264 and HGNC:18265 and HGNC:18303 and HGNC:851 and HGNC:854 and HGNC:855 and HGNC:861 and HGNC:863 and HGNC:865) or (HGNC:13527 and HGNC:13724 and HGNC:16832 and HGNC:18125 and HGNC:18264 and HGNC:18265 and HGNC:18303 and HGNC:851 and HGNC:854 and HGNC:855 and HGNC:861 and HGNC:863 and HGNC:866) or (HGNC:13527 and HGNC:13724 and HGNC:16832 and HGNC:18125 and HGNC:18264 and HGNC:18303 and HGNC:18481 and HGNC:851 and HGNC:853 and HGNC:855 and HGNC:861 and HGNC:862 and HGNC:863) or (HGNC:13527 and HGNC:13724 and HGNC:16832 and HGNC:18125 and HGNC:18264 and HGNC:18303 and HGNC:18481 and HGNC:851 and HGNC:853 and HGNC:855 and HGNC:861 and HGNC:863 and HGNC:864) or (HGNC:13527 and HGNC:13724 and HGNC:16832 and HGNC:18125 and HGNC:18264 and HGNC:18303 and HGNC:18481 and HGNC:851 and HGNC:854 and HGNC:855 and HGNC:861 and HGNC:862 and HGNC:863) or (HGNC:13527 and HGNC:13724 and HGNC:16832 and HGNC:18125 and HGNC:18264 and HGNC:18303 and HGNC:18481 and HGNC:851 and HGNC:854 and HGNC:855 and HGNC:861 and HGNC:863 and HGNC:864) or (HGNC:13527 and HGNC:13724 and HGNC:16832 and HGNC:18125 and HGNC:18264 and HGNC:18303 and HGNC:851 and HGNC:853 and HGNC:855 and HGNC:861 and HGNC:862 and HGNC:863 and HGNC:865) or (HGNC:13527 and HGNC:13724 and HGNC:16832 and HGNC:18125 and HGNC:18264 and HGNC:18303 and HGNC:851 and HGNC:853 and HGNC:855 and HGNC:861 and HGNC:862 and HGNC:863 and HGNC:866) or (HGNC:13527 and HGNC:13724 and HGNC:16832 and HGNC:18125 and HGNC:18264 and HGNC:18303 and HGNC:851 and HGNC:853 and HGNC:855 and HGNC:861 and HGNC:863 and HGNC:864 and HGNC:865) or (HGNC:13527 and HGNC:13724 and HGNC:16832 and HGNC:18125 and HGNC:18264 and HGNC:18303 and HGNC:851 and HGNC:853 and HGNC:855 and HGNC:861 and HGNC:863 and HGNC:864 and HGNC:866) or (HGNC:13527 and HGNC:13724 and HGNC:16832 and HGNC:18125 and HGNC:18264 and HGNC:18303 and HGNC:851 and HGNC:854 and HGNC:855 and HGNC:861 and HGNC:862 and HGNC:863 and HGNC:865) or (HGNC:13527 and HGNC:13724 and HGNC:16832 and HGNC:18125 and HGNC:18264 and HGNC:18303 and HGNC:851 and HGNC:854 and HGNC:855 and HGNC:861 and HGNC:862 and HGNC:863 and HGNC:866) or (HGNC:13527 and HGNC:13724 and HGNC:16832 and HGNC:18125 and HGNC:18264 and HGNC:18303 and HGNC:851 and HGNC:854 and HGNC:855 and HGNC:861 and HGNC:863 and HGNC:864 and HGNC:865) or (HGNC:13527 and HGNC:13724 and HGNC:16832 and HGNC:18125 and HGNC:18264 and HGNC:18303 and HGNC:851 and HGNC:854 and HGNC:855 and HGNC:861 and HGNC:863 and HGNC:864 and HGNC:866) or (HGNC:13527 and HGNC:13724 and HGNC:16832 and HGNC:18125 and HGNC:18265 and HGNC:18303 and HGNC:18481 and HGNC:851 and HGNC:853 and HGNC:855 and HGNC:856 and HGNC:861 and HGNC:863) or (HGNC:13527 and HGNC:13724 and HGNC:16832 and HGNC:18125 and HGNC:18265 and HGNC:18303 and HGNC:18481 and HGNC:851 and HGNC:854 and HGNC:855 and HGNC:856 and HGNC:861 and HGNC:863) or (HGNC:13527 and HGNC:13724 and HGNC:16832 and HGNC:18125 and HGNC:18265 and HGNC:18303 and HGNC:851 and HGNC:853 and HGNC:855 and HGNC:856 and HGNC:861 and HGNC:863 and HGNC:865) or (HGNC:13527 and HGNC:13724 and HGNC:16832 and HGNC:18125 and HGNC:18265 and HGNC:18303 and HGNC:851 and HGNC:853 and HGNC:855 and HGNC:856 and HGNC:861 and HGNC:863 and HGNC:866) or (HGNC:13527 and HGNC:13724 and HGNC:16832 and HGNC:18125 and HGNC:18265 and HGNC:18303 and HGNC:851 and HGNC:854 and HGNC:855 and HGNC:856 and HGNC:861 and HGNC:863 and HGNC:865) or (HGNC:13527 and HGNC:13724 and HGNC:16832 and HGNC:18125 and HGNC:18265 and HGNC:18303 and HGNC:851 and HGNC:854 and HGNC:855 and HGNC:856 and HGNC:861 and HGNC:863 and HGNC:866) or (HGNC:13527 and HGNC:13724 and HGNC:16832 and HGNC:18125 and HGNC:18303 and HGNC:18481 and HGNC:851 and HGNC:853 and HGNC:855 and HGNC:856 and HGNC:861 and HGNC:862 and HGNC:863) or (HGNC:13527 and HGNC:13724 and HGNC:16832 and HGNC:18125 and HGNC:18303 and HGNC:18481 and HGNC:851 and HGNC:853 and HGNC:855 and HGNC:856 and HGNC:861 and HGNC:863 and HGNC:864) or (HGNC:13527 and HGNC:13724 and HGNC:16832 and HGNC:18125 and HGNC:18303 and HGNC:18481 and HGNC:851 and HGNC:854 and HGNC:855 and HGNC:856 and HGNC:861 and HGNC:862 and HGNC:863) or (HGNC:13527 and HGNC:13724 and HGNC:16832 and HGNC:18125 and HGNC:18303 and HGNC:18481 and HGNC:851 and HGNC:854 and HGNC:855 and HGNC:856 and HGNC:861 and HGNC:863 and HGNC:864) or (HGNC:13527 and HGNC:13724 and HGNC:16832 and HGNC:18125 and HGNC:18303 and HGNC:851 and HGNC:853 and HGNC:855 and HGNC:856 and HGNC:861 and HGNC:862 and HGNC:863 and HGNC:865) or (HGNC:13527 and HGNC:13724 and HGNC:16832 and HGNC:18125 and HGNC:18303 and HGNC:851 and HGNC:853 and HGNC:855 and HGNC:856 and HGNC:861 and HGNC:862 and HGNC:863 and HGNC:866) or (HGNC:13527 and HGNC:13724 and HGNC:16832 and HGNC:18125 and HGNC:18303 and HGNC:851 and HGNC:853 and HGNC:855 and HGNC:856 and HGNC:861 and HGNC:863 and HGNC:864 and HGNC:865) or (HGNC:13527 and HGNC:13724 and HGNC:16832 and HGNC:18125 and HGNC:18303 and HGNC:851 and HGNC:853 and HGNC:855 and HGNC:856 and HGNC:861 and HGNC:863 and HGNC:864 and HGNC:866) or (HGNC:13527 and HGNC:13724 and HGNC:16832 and HGNC:18125 and HGNC:18303 and HGNC:851 and HGNC:854 and HGNC:855 and HGNC:856 and HGNC:861 and HGNC:862 and HGNC:863 and HGNC:865) or (HGNC:13527 and HGNC:13724 and HGNC:16832 and HGNC:18125 and HGNC:18303 and HGNC:851 and HGNC:854 and HGNC:855 and HGNC:856 and HGNC:861 and HGNC:862 and HGNC:863 and HGNC:866) or (HGNC:13527 and HGNC:13724 and HGNC:16832 and HGNC:18125 and HGNC:18303 and HGNC:851 and HGNC:854 and HGNC:855 and HGNC:856 and HGNC:861 and HGNC:863 and HGNC:864 and HGNC:865) or (HGNC:13527 and HGNC:13724 and HGNC:16832 and HGNC:18125 and HGNC:18303 and HGNC:851 and HGNC:854 and HGNC:855 and HGNC:856 and HGNC:861 and HGNC:863 and HGNC:864 and HGNC:866) or (HGNC:13527 and HGNC:13724 and HGNC:16832 and HGNC:18264 and HGNC:18265 and HGNC:18303 and HGNC:18481 and HGNC:851 and HGNC:853 and HGNC:855 and HGNC:857 and HGNC:861 and HGNC:863) or (HGNC:13527 and HGNC:13724 and HGNC:16832 and HGNC:18264 and HGNC:18265 and HGNC:18303 and HGNC:18481 and HGNC:851 and HGNC:854 and HGNC:855 and HGNC:857 and HGNC:861 and HGNC:863) or (HGNC:13527 and HGNC:13724 and HGNC:16832 and HGNC:18264 and HGNC:18265 and HGNC:18303 and HGNC:851 and HGNC:853 and HGNC:855 and HGNC:857 and HGNC:861 and HGNC:863 and HGNC:865) or (HGNC:13527 and HGNC:13724 and HGNC:16832 and HGNC:18264 and HGNC:18265 and HGNC:18303 and HGNC:851 and HGNC:853 and HGNC:855 and HGNC:857 and HGNC:861 and HGNC:863 and HGNC:866) or (HGNC:13527 and HGNC:13724 and HGNC:16832 and HGNC:18264 and HGNC:18265 and HGNC:18303 and HGNC:851 and HGNC:854 and HGNC:855 and HGNC:857 and HGNC:861 and HGNC:863 and HGNC:865) or (HGNC:13527 and HGNC:13724 and HGNC:16832 and HGNC:18264 and HGNC:18265 and HGNC:18303 and HGNC:851 and HGNC:854 and HGNC:855 and HGNC:857 and HGNC:861 and HGNC:863 and HGNC:866) or (HGNC:13527 and HGNC:13724 and HGNC:16832 and HGNC:18264 and HGNC:18303 and HGNC:18481 and HGNC:851 and HGNC:853 and HGNC:855 and HGNC:857 and HGNC:861 and HGNC:862 and HGNC:863) or (HGNC:13527 and HGNC:13724 and HGNC:16832 and HGNC:18264 and HGNC:18303 and HGNC:18481 and HGNC:851 and HGNC:853 and HGNC:855 and HGNC:857 and HGNC:861 and HGNC:863 and HGNC:864) or (HGNC:13527 and HGNC:13724 and HGNC:16832 and HGNC:18264 and HGNC:18303 and HGNC:18481 and HGNC:851 and HGNC:854 and HGNC:855 and HGNC:857 and HGNC:861 and HGNC:862 and HGNC:863) or (HGNC:13527 and HGNC:13724 and HGNC:16832 and HGNC:18264 and HGNC:18303 and HGNC:18481 and HGNC:851 and HGNC:854 and HGNC:855 and HGNC:857 and HGNC:861 and HGNC:863 and HGNC:864) or (HGNC:13527 and HGNC:13724 and HGNC:16832 and HGNC:18264 and HGNC:18303 and HGNC:851 and HGNC:853 and HGNC:855 and HGNC:857 and HGNC:861 and HGNC:862 and HGNC:863 and HGNC:865) or (HGNC:13527 and HGNC:13724 and HGNC:16832 and HGNC:18264 and HGNC:18303 and HGNC:851 and HGNC:853 and HGNC:855 and HGNC:857 and HGNC:861 and HGNC:862 and HGNC:863 and HGNC:866) or (HGNC:13527 and HGNC:13724 and HGNC:16832 and HGNC:18264 and HGNC:18303 and HGNC:851 and HGNC:853 and HGNC:855 and HGNC:857 and HGNC:861 and HGNC:863 and HGNC:864 and HGNC:865) or (HGNC:13527 and HGNC:13724 and HGNC:16832 and HGNC:18264 and HGNC:18303 and HGNC:851 and HGNC:853 and HGNC:855 and HGNC:857 and HGNC:861 and HGNC:863 and HGNC:864 and HGNC:866) or (HGNC:13527 and HGNC:13724 and HGNC:16832 and HGNC:18264 and HGNC:18303 and HGNC:851 and HGNC:854 and HGNC:855 and HGNC:857 and HGNC:861 and HGNC:862 and HGNC:863 and HGNC:865) or (HGNC:13527 and HGNC:13724 and HGNC:16832 and HGNC:18264 and HGNC:18303 and HGNC:851 and HGNC:854 and HGNC:855 and HGNC:857 and HGNC:861 and HGNC:862 and HGNC:863 and HGNC:866) or (HGNC:13527 and HGNC:13724 and HGNC:16832 and HGNC:18264 and HGNC:18303 and HGNC:851 and HGNC:854 and HGNC:855 and HGNC:857 and HGNC:861 and HGNC:863 and HGNC:864 and HGNC:865) or (HGNC:13527 and HGNC:13724 and HGNC:16832 and HGNC:18264 and HGNC:18303 and HGNC:851 and HGNC:854 and HGNC:855 and HGNC:857 and HGNC:861 and HGNC:863 and HGNC:864 and HGNC:866) or (HGNC:13527 and HGNC:13724 and HGNC:16832 and HGNC:18265 and HGNC:18303 and HGNC:18481 and HGNC:851 and HGNC:853 and HGNC:855 and HGNC:856 and HGNC:857 and HGNC:861 and HGNC:863) or (HGNC:13527 and HGNC:13724 and HGNC:16832 and HGNC:18265 and HGNC:18303 and HGNC:18481 and HGNC:851 and HGNC:854 and HGNC:855 and HGNC:856 and HGNC:857 and HGNC:861 and HGNC:863) or (HGNC:13527 and HGNC:13724 and HGNC:16832 and HGNC:18265 and HGNC:18303 and HGNC:851 and HGNC:853 and HGNC:855 and HGNC:856 and HGNC:857 and HGNC:861 and HGNC:863 and HGNC:865) or (HGNC:13527 and HGNC:13724 and HGNC:16832 and HGNC:18265 and HGNC:18303 and HGNC:851 and HGNC:853 and HGNC:855 and HGNC:856 and HGNC:857 and HGNC:861 and HGNC:863 and HGNC:866) or (HGNC:13527 and HGNC:13724 and HGNC:16832 and HGNC:18265 and HGNC:18303 and HGNC:851 and HGNC:854 and HGNC:855 and HGNC:856 and HGNC:857 and HGNC:861 and HGNC:863 and HGNC:865) or (HGNC:13527 and HGNC:13724 and HGNC:16832 and HGNC:18265 and HGNC:18303 and HGNC:851 and HGNC:854 and HGNC:855 and HGNC:856 and HGNC:857 and HGNC:861 and HGNC:863 and HGNC:866) or (HGNC:13527 and HGNC:13724 and HGNC:16832 and HGNC:18303 and HGNC:18481 and HGNC:851 and HGNC:853 and HGNC:855 and HGNC:856 and HGNC:857 and HGNC:861 and HGNC:862 and HGNC:863) or (HGNC:13527 and HGNC:13724 and HGNC:16832 and HGNC:18303 and HGNC:18481 and HGNC:851 and HGNC:853 and HGNC:855 and HGNC:856 and HGNC:857 and HGNC:861 and HGNC:863 and HGNC:864) or (HGNC:13527 and HGNC:13724 and HGNC:16832 and HGNC:18303 and HGNC:18481 and HGNC:851 and HGNC:854 and HGNC:855 and HGNC:856 and HGNC:857 and HGNC:861 and HGNC:862 and HGNC:863) or (HGNC:13527 and HGNC:13724 and HGNC:16832 and HGNC:18303 and HGNC:18481 and HGNC:851 and HGNC:854 and HGNC:855 and HGNC:856 and HGNC:857 and HGNC:861 and HGNC:863 and HGNC:864) or (HGNC:13527 and HGNC:13724 and HGNC:16832 and HGNC:18303 and HGNC:851 and HGNC:853 and HGNC:855 and HGNC:856 and HGNC:857 and HGNC:861 and HGNC:862 and HGNC:863 and HGNC:865) or (HGNC:13527 and HGNC:13724 and HGNC:16832 and HGNC:18303 and HGNC:851 and HGNC:853 and HGNC:855 and HGNC:856 and HGNC:857 and HGNC:861 and HGNC:862 and HGNC:863 and HGNC:866) or (HGNC:13527 and HGNC:13724 and HGNC:16832 and HGNC:18303 and HGNC:851 and HGNC:853 and HGNC:855 and HGNC:856 and HGNC:857 and HGNC:861 and HGNC:863 and HGNC:864 and HGNC:865) or (HGNC:13527 and HGNC:13724 and HGNC:16832 and HGNC:18303 and HGNC:851 and HGNC:853 and HGNC:855 and HGNC:856 and HGNC:857 and HGNC:861 and HGNC:863 and HGNC:864 and HGNC:866) or (HGNC:13527 and HGNC:13724 and HGNC:16832 and HGNC:18303 and HGNC:851 and HGNC:854 and HGNC:855 and HGNC:856 and HGNC:857 and HGNC:861 and HGNC:862 and HGNC:863 and HGNC:865) or (HGNC:13527 and HGNC:13724 and HGNC:16832 and HGNC:18303 and HGNC:851 and HGNC:854 and HGNC:855 and HGNC:856 and HGNC:857 and HGNC:861 and HGNC:862 and HGNC:863 and HGNC:866) or (HGNC:13527 and HGNC:13724 and HGNC:16832 and HGNC:18303 and HGNC:851 and HGNC:854 and HGNC:855 and HGNC:856 and HGNC:857 and HGNC:861 and HGNC:863 and HGNC:864 and HGNC:865) or (HGNC:13527 and HGNC:13724 and HGNC:16832 and HGNC:18303 and HGNC:851 and HGNC:854 and HGNC:855 and HGNC:856 and HGNC:857 and HGNC:861 and HGNC:863 and HGNC:864 and HGNC:866) or (HGNC:13527 and HGNC:16832 and HGNC:18125 and HGNC:18264 and HGNC:18265 and HGNC:18266 and HGNC:18303 and HGNC:18481 and HGNC:851 and HGNC:853 and HGNC:855 and HGNC:861 and HGNC:863) or (HGNC:13527 and HGNC:16832 and HGNC:18125 and HGNC:18264 and HGNC:18265 and HGNC:18266 and HGNC:18303 and HGNC:18481 and HGNC:851 and HGNC:854 and HGNC:855 and HGNC:861 and HGNC:863) or (HGNC:13527 and HGNC:16832 and HGNC:18125 and HGNC:18264 and HGNC:18265 and HGNC:18266 and HGNC:18303 and HGNC:851 and HGNC:853 and HGNC:855 and HGNC:861 and HGNC:863 and HGNC:865) or (HGNC:13527 and HGNC:16832 and HGNC:18125 and HGNC:18264 and HGNC:18265 and HGNC:18266 and HGNC:18303 and HGNC:851 and HGNC:853 and HGNC:855 and HGNC:861 and HGNC:863 and HGNC:866) or (HGNC:13527 and HGNC:16832 and HGNC:18125 and HGNC:18264 and HGNC:18265 and HGNC:18266 and HGNC:18303 and HGNC:851 and HGNC:854 and HGNC:855 and HGNC:861 and HGNC:863 and HGNC:865) or (HGNC:13527 and HGNC:16832 and HGNC:18125 and HGNC:18264 and HGNC:18265 and HGNC:18266 and HGNC:18303 and HGNC:851 and HGNC:854 and HGNC:855 and HGNC:861 and HGNC:863 and HGNC:866) or (HGNC:13527 and HGNC:16832 and HGNC:18125 and HGNC:18264 and HGNC:18266 and HGNC:18303 and HGNC:18481 and HGNC:851 and HGNC:853 and HGNC:855 and HGNC:861 and HGNC:862 and HGNC:863) or (HGNC:13527 and HGNC:16832 and HGNC:18125 and HGNC:18264 and HGNC:18266 and HGNC:18303 and HGNC:18481 and HGNC:851 and HGNC:853 and HGNC:855 and HGNC:861 and HGNC:863 and HGNC:864) or (HGNC:13527 and HGNC:16832 and HGNC:18125 and HGNC:18264 and HGNC:18266 and HGNC:18303 and HGNC:18481 and HGNC:851 and HGNC:854 and HGNC:855 and HGNC:861 and HGNC:862 and HGNC:863) or (HGNC:13527 and HGNC:16832 and HGNC:18125 and HGNC:18264 and HGNC:18266 and HGNC:18303 and HGNC:18481 and HGNC:851 and HGNC:854 and HGNC:855 and HGNC:861 and HGNC:863 and HGNC:864) or (HGNC:13527 and HGNC:16832 and HGNC:18125 and HGNC:18264 and HGNC:18266 and HGNC:18303 and HGNC:851 and HGNC:853 and HGNC:855 and HGNC:861 and HGNC:862 and HGNC:863 and HGNC:865) or (HGNC:13527 and HGNC:16832 and HGNC:18125 and HGNC:18264 and HGNC:18266 and HGNC:18303 and HGNC:851 and HGNC:853 and HGNC:855 and HGNC:861 and HGNC:862 and HGNC:863 and HGNC:866) or (HGNC:13527 and HGNC:16832 and HGNC:18125 and HGNC:18264 and HGNC:18266 and HGNC:18303 and HGNC:851 and HGNC:853 and HGNC:855 and HGNC:861 and HGNC:863 and HGNC:864 and HGNC:865) or (HGNC:13527 and HGNC:16832 and HGNC:18125 and HGNC:18264 and HGNC:18266 and HGNC:18303 and HGNC:851 and HGNC:853 and HGNC:855 and HGNC:861 and HGNC:863 and HGNC:864 and HGNC:866) or (HGNC:13527 and HGNC:16832 and HGNC:18125 and HGNC:18264 and HGNC:18266 and HGNC:18303 and HGNC:851 and HGNC:854 and HGNC:855 and HGNC:861 and HGNC:862 and HGNC:863 and HGNC:865) or (HGNC:13527 and HGNC:16832 and HGNC:18125 and HGNC:18264 and HGNC:18266 and HGNC:18303 and HGNC:851 and HGNC:854 and HGNC:855 and HGNC:861 and HGNC:862 and HGNC:863 and HGNC:866) or (HGNC:13527 and HGNC:16832 and HGNC:18125 and HGNC:18264 and HGNC:18266 and HGNC:18303 and HGNC:851 and HGNC:854 and HGNC:855 and HGNC:861 and HGNC:863 and HGNC:864 and HGNC:865) or (HGNC:13527 and HGNC:16832 and HGNC:18125 and HGNC:18264 and HGNC:18266 and HGNC:18303 and HGNC:851 and HGNC:854 and HGNC:855 and HGNC:861 and HGNC:863 and HGNC:864 and HGNC:866) or (HGNC:13527 and HGNC:16832 and HGNC:18125 and HGNC:18265 and HGNC:18266 and HGNC:18303 and HGNC:18481 and HGNC:851 and HGNC:853 and HGNC:855 and HGNC:856 and HGNC:861 and HGNC:863) or (HGNC:13527 and HGNC:16832 and HGNC:18125 and HGNC:18265 and HGNC:18266 and HGNC:18303 and HGNC:18481 and HGNC:851 and HGNC:854 and HGNC:855 and HGNC:856 and HGNC:861 and HGNC:863) or (HGNC:13527 and HGNC:16832 and HGNC:18125 and HGNC:18265 and HGNC:18266 and HGNC:18303 and HGNC:851 and HGNC:853 and HGNC:855 and HGNC:856 and HGNC:861 and HGNC:863 and HGNC:865) or (HGNC:13527 and HGNC:16832 and HGNC:18125 and HGNC:18265 and HGNC:18266 and HGNC:18303 and HGNC:851 and HGNC:853 and HGNC:855 and HGNC:856 and HGNC:861 and HGNC:863 and HGNC:866) or (HGNC:13527 and HGNC:16832 and HGNC:18125 and HGNC:18265 and HGNC:18266 and HGNC:18303 and HGNC:851 and HGNC:854 and HGNC:855 and HGNC:856 and HGNC:861 and HGNC:863 and HGNC:865) or (HGNC:13527 and HGNC:16832 and HGNC:18125 and HGNC:18265 and HGNC:18266 and HGNC:18303 and HGNC:851 and HGNC:854 and HGNC:855 and HGNC:856 and HGNC:861 and HGNC:863 and HGNC:866) or (HGNC:13527 and HGNC:16832 and HGNC:18125 and HGNC:18266 and HGNC:18303 and HGNC:18481 and HGNC:851 and HGNC:853 and HGNC:855 and HGNC:856 and HGNC:861 and HGNC:862 and HGNC:863) or (HGNC:13527 and HGNC:16832 and HGNC:18125 and HGNC:18266 and HGNC:18303 and HGNC:18481 and HGNC:851 and HGNC:853 and HGNC:855 and HGNC:856 and HGNC:861 and HGNC:863 and HGNC:864) or (HGNC:13527 and HGNC:16832 and HGNC:18125 and HGNC:18266 and HGNC:18303 and HGNC:18481 and HGNC:851 and HGNC:854 and HGNC:855 and HGNC:856 and HGNC:861 and HGNC:862 and HGNC:863) or (HGNC:13527 and HGNC:16832 and HGNC:18125 and HGNC:18266 and HGNC:18303 and HGNC:18481 and HGNC:851 and HGNC:854 and HGNC:855 and HGNC:856 and HGNC:861 and HGNC:863 and HGNC:864) or (HGNC:13527 and HGNC:16832 and HGNC:18125 and HGNC:18266 and HGNC:18303 and HGNC:851 and HGNC:853 and HGNC:855 and HGNC:856 and HGNC:861 and HGNC:862 and HGNC:863 and HGNC:865) or (HGNC:13527 and HGNC:16832 and HGNC:18125 and HGNC:18266 and HGNC:18303 and HGNC:851 and HGNC:853 and HGNC:855 and HGNC:856 and HGNC:861 and HGNC:862 and HGNC:863 and HGNC:866) or (HGNC:13527 and HGNC:16832 and HGNC:18125 and HGNC:18266 and HGNC:18303 and HGNC:851 and HGNC:853 and HGNC:855 and HGNC:856 and HGNC:861 and HGNC:863 and HGNC:864 and HGNC:865) or (HGNC:13527 and HGNC:16832 and HGNC:18125 and HGNC:18266 and HGNC:18303 and HGNC:851 and HGNC:853 and HGNC:855 and HGNC:856 and HGNC:861 and HGNC:863 and HGNC:864 and HGNC:866) or (HGNC:13527 and HGNC:16832 and HGNC:18125 and HGNC:18266 and HGNC:18303 and HGNC:851 and HGNC:854 and HGNC:855 and HGNC:856 and HGNC:861 and HGNC:862 and HGNC:863 and HGNC:865) or (HGNC:13527 and HGNC:16832 and HGNC:18125 and HGNC:18266 and HGNC:18303 and HGNC:851 and HGNC:854 and HGNC:855 and HGNC:856 and HGNC:861 and HGNC:862 and HGNC:863 and HGNC:866) or (HGNC:13527 and HGNC:16832 and HGNC:18125 and HGNC:18266 and HGNC:18303 and HGNC:851 and HGNC:854 and HGNC:855 and HGNC:856 and HGNC:861 and HGNC:863 and HGNC:864 and HGNC:865) or (HGNC:13527 and HGNC:16832 and HGNC:18125 and HGNC:18266 and HGNC:18303 and HGNC:851 and HGNC:854 and HGNC:855 and HGNC:856 and HGNC:861 and HGNC:863 and HGNC:864 and HGNC:866) or (HGNC:13527 and HGNC:16832 and HGNC:18264 and HGNC:18265 and HGNC:18266 and HGNC:18303 and HGNC:18481 and HGNC:851 and HGNC:853 and HGNC:855 and HGNC:857 and HGNC:861 and HGNC:863) or (HGNC:13527 and HGNC:16832 and HGNC:18264 and HGNC:18265 and HGNC:18266 and HGNC:18303 and HGNC:18481 and HGNC:851 and HGNC:854 and HGNC:855 and HGNC:857 and HGNC:861 and HGNC:863) or (HGNC:13527 and HGNC:16832 and HGNC:18264 and HGNC:18265 and HGNC:18266 and HGNC:18303 and HGNC:851 and HGNC:853 and HGNC:855 and HGNC:857 and HGNC:861 and HGNC:863 and HGNC:865) or (HGNC:13527 and HGNC:16832 and HGNC:18264 and HGNC:18265 and HGNC:18266 and HGNC:18303 and HGNC:851 and HGNC:853 and HGNC:855 and HGNC:857 and HGNC:861 and HGNC:863 and HGNC:866) or (HGNC:13527 and HGNC:16832 and HGNC:18264 and HGNC:18265 and HGNC:18266 and HGNC:18303 and HGNC:851 and HGNC:854 and HGNC:855 and HGNC:857 and HGNC:861 and HGNC:863 and HGNC:865) or (HGNC:13527 and HGNC:16832 and HGNC:18264 and HGNC:18265 and HGNC:18266 and HGNC:18303 and HGNC:851 and HGNC:854 and HGNC:855 and HGNC:857 and HGNC:861 and HGNC:863 and HGNC:866) or (HGNC:13527 and HGNC:16832 and HGNC:18264 and HGNC:18266 and HGNC:18303 and HGNC:18481 and HGNC:851 and HGNC:853 and HGNC:855 and HGNC:857 and HGNC:861 and HGNC:862 and HGNC:863) or (HGNC:13527 and HGNC:16832 and HGNC:18264 and HGNC:18266 and HGNC:18303 and HGNC:18481 and HGNC:851 and HGNC:853 and HGNC:855 and HGNC:857 and